One subsystem of AGORA2 Acinetobacter baumannii MSP4 16, a genome-scale metabolic model of Acinetobacter baumannii MSP4 16, version 2.01: 3 reactions and 9 genes.

reaction | equation | compartment | EC | gene rule | PMID
Superoxide Dismutase | 2 H+ + 2 superoxide -> Hydrogen peroxide + O2 | cytosol | 1.15.1.1 | G347_RS35815 or G347_RS32940 | -
hydrogen peroxide reductase (thioredoxin) | Hydrogen peroxide + Reduced thioredoxin -> 2 H2O + Oxidized thioredoxin | cytosol | 1.11.1.7 | G347_RS21585 or G347_RS25785 | -
Hydrogen-Peroxide:Hydrogen-Peroxide Oxidoreductase Ec:1.11.1.6 | 2 Hydrogen peroxide -> 2 H2O + O2 | cytosol | 1.11.1.6 | G347_RS24530 or G347_RS25285 or G347_RS24860 or G347_RS29535 or G347_RS20675 | -

Subsystem: ROS detoxification